Pathway: Arginine and proline metabolism - Brucella suis ATCC 23445
KEGG pathway bmt00330
Organism: Brucella suis ATCC 23445 (Prokaryotes > Bacteria > Alphaproteobacteria > Brucella)
Projected from a reference pathway through KEGG orthologs, so not all of it need apply to this organism.
Class: Metabolism > Amino acid metabolism

Proline biosynthesis, glutamate => proline (module M00015, complete in this genome):
(1) L-Glutamate => L-Glutamyl 5-phosphate. ATP + L-Glutamate <=> ADP + L-Glutamyl 5-phosphate (R00239, EC 2.7.2.11). Catalysed by glutamate 5-kinase: proB (BSUIS_B1322).
(2) L-Glutamyl 5-phosphate => L-Glutamate 5-semialdehyde. L-Glutamate 5-semialdehyde + Orthophosphate + NADP+ <=> L-Glutamyl 5-phosphate + NADPH + H+ (R03313, EC 1.2.1.41). Catalysed by glutamate-5-semialdehyde dehydrogenase: proA (BSUIS_B1321).
(3) L-Glutamate 5-semialdehyde <=> (S)-1-Pyrroline-5-carboxylate. L-Glutamate 5-semialdehyde <=> (S)-1-Pyrroline-5-carboxylate + H2O (R03314). Non-enzymatic.
(4) (S)-1-Pyrroline-5-carboxylate <=> L-Proline. L-Proline + NADP+ <=> (S)-1-Pyrroline-5-carboxylate + NADPH + H+ (R01251, EC 1.5.1.2). Catalysed by pyrroline-5-carboxylate reductase: proC (BSUIS_B0774).

Polyamine biosynthesis, arginine => ornithine => putrescine (module M00134, complete in this genome):
(1) L-Arginine => L-Ornithine. L-Arginine + H2O <=> L-Ornithine + Urea (R00551, EC 3.5.3.1). Catalysed by arginase: rocF (BSUIS_B0893).
(2) L-Ornithine => Putrescine. L-Ornithine <=> Putrescine + CO2 (R00670, EC 4.1.1.17). Catalysed by ornithine decarboxylase: BSUIS_B0106.

Proline degradation, proline => glutamate (module M00970, complete in this genome):
(1) L-Proline => (S)-1-Pyrroline-5-carboxylate. L-Proline + Quinone <=> (S)-1-Pyrroline-5-carboxylate + Hydroquinone (R01253, EC 1.5.5.2). Catalysed by RHH-type transcriptional regulator, proline utilization regulon repressor / proline dehydrogenase / delta 1-pyrroline-5-carboxylate dehydrogenase: BSUIS_B0711.
(2) (S)-1-Pyrroline-5-carboxylate <=> L-Glutamate 5-semialdehyde. L-Glutamate 5-semialdehyde <=> (S)-1-Pyrroline-5-carboxylate + H2O (R03314). Non-enzymatic.
(3) L-Glutamate 5-semialdehyde => L-Glutamate. L-Glutamate 5-semialdehyde + NADP+ + H2O <=> L-Glutamate + NADPH + H+ (R13148, EC 1.2.1.88). Catalysed by RHH-type transcriptional regulator, proline utilization regulon repressor / proline dehydrogenase / delta 1-pyrroline-5-carboxylate dehydrogenase: BSUIS_B0711.

GABA biosynthesis, prokaryotes, putrescine => GABA (module M00136, partly present):
(1) Putrescine => gamma-L-Glutamylputrescine. Reaction R07414. No gene is listed for this step.
(2) gamma-L-Glutamylputrescine => gamma-Glutamyl-gamma-aminobutyraldehyde. gamma-L-Glutamylputrescine + H2O + Oxygen <=> gamma-Glutamyl-gamma-aminobutyraldehyde + Ammonia + Hydrogen peroxide (R07415, EC 1.4.3.-). Catalysed by gamma-glutamylputrescine oxidase: BSUIS_B0762.
(3) gamma-Glutamyl-gamma-aminobutyraldehyde => 4-(L-gamma-Glutamylamino)butanoate. gamma-Glutamyl-gamma-aminobutyraldehyde + NAD+ + H2O <=> 4-(L-gamma-Glutamylamino)butanoate + NADH + H+ (R07417, EC 1.2.1.99). Catalysed by 4-(gamma-glutamylamino)butanal dehydrogenase: BSUIS_B1401. Alternatively: gamma-Glutamyl-gamma-aminobutyraldehyde + NADP+ + H2O <=> 4-(L-gamma-Glutamylamino)butanoate + NADPH + H+ (R07418, EC 1.2.1.99). Catalysed by 4-(gamma-glutamylamino)butanal dehydrogenase: BSUIS_B1401.
(4) 4-(L-gamma-Glutamylamino)butanoate => 4-Aminobutanoate. Reaction R07419. No gene is listed for this step.

Further reactions:
- Agmatine => Putrescine. Agmatine + H2O <=> Putrescine + Urea (R01157, EC 3.5.3.11). Catalysed by agmatinase: speB (BSUIS_A0826), pah (BSUIS_A1797).
- N4-Acetylaminobutanal => 4-Acetamidobutanoate. N4-Acetylaminobutanal + NAD+ + H2O <=> 4-Acetamidobutanoate + NADH + H+ (R05050, EC 1.2.1.3). Catalysed by aldehyde dehydrogenase (NAD+): BSUIS_B1009.
- (S)-1-Pyrroline-5-carboxylate <=> L-Proline. L-Proline + NAD+ <=> (S)-1-Pyrroline-5-carboxylate + NADH + H+ (R01248, EC 1.5.1.2). Catalysed by pyrroline-5-carboxylate reductase: proC.
- 4-Guanidinobutanamide => 4-Guanidinobutanoate. 4-Guanidinobutanamide + H2O <=> 4-Guanidinobutanoate + Ammonia (R03180, EC 3.5.1.4). Catalysed by amidase: BSUIS_B0104.
- 4-Aminobutyraldehyde => 4-Aminobutanoate. 4-Aminobutyraldehyde + NADP+ + H2O <=> 4-Aminobutanoate + NADPH + H+ (R01986, EC 1.2.1.3). Catalysed by aldehyde dehydrogenase (NAD+): BSUIS_B1009.
- 4-Aminobutyraldehyde => 4-Aminobutanoate. 4-Aminobutyraldehyde + NAD+ + H2O <=> 4-Aminobutanoate + NADH + H+ (R02549, EC 1.2.1.3). Catalysed by aldehyde dehydrogenase (NAD+): BSUIS_B1009.
- Carboxyspermidine => Spermidine. Carboxyspermidine <=> Spermidine + CO2 (R09081, EC 4.1.1.96). Catalysed by carboxynorspermidine decarboxylase: nspC (BSUIS_A0365).
- Creatinine <=> Creatine. Creatinine + H2O <=> Creatine (R01884, EC 3.5.2.10). Catalysed by creatinine amidohydrolase: BSUIS_B0981.
- L-Glutamate 5-semialdehyde => L-Glutamate. L-Glutamate 5-semialdehyde + NAD+ + H2O <=> L-Glutamate + NADH + H+ (R00245, EC 1.2.1.88). Catalysed by RHH-type transcriptional regulator, proline utilization regulon repressor / proline dehydrogenase / delta 1-pyrroline-5-carboxylate dehydrogenase: BSUIS_B0711.
- (S)-1-Pyrroline-5-carboxylate => L-Glutamate. (S)-1-Pyrroline-5-carboxylate + NAD+ + 2 H2O <=> L-Glutamate + NADH + H+ (R00707, EC 1.2.1.88). Catalysed by RHH-type transcriptional regulator, proline utilization regulon repressor / proline dehydrogenase / delta 1-pyrroline-5-carboxylate dehydrogenase: BSUIS_B0711.
- L-1-Pyrroline-3-hydroxy-5-carboxylate => Hydroxyproline. Hydroxyproline + NAD+ <=> L-1-Pyrroline-3-hydroxy-5-carboxylate + NADH + H+ (R03291, EC 1.5.1.2). Catalysed by pyrroline-5-carboxylate reductase: proC.
- L-1-Pyrroline-3-hydroxy-5-carboxylate => Hydroxyproline. Hydroxyproline + NADP+ <=> L-1-Pyrroline-3-hydroxy-5-carboxylate + NADPH + H+ (R03293, EC 1.5.1.2). Catalysed by pyrroline-5-carboxylate reductase: proC.
- L-4-Hydroxyglutamate semialdehyde => L-erythro-4-Hydroxyglutamate. L-erythro-4-Hydroxyglutamate + NADH + H+ <=> L-4-Hydroxyglutamate semialdehyde + NAD+ + H2O (R05051, EC 1.2.1.88). Catalysed by RHH-type transcriptional regulator, proline utilization regulon repressor / proline dehydrogenase / delta 1-pyrroline-5-carboxylate dehydrogenase: BSUIS_B0711.
- L-erythro-4-Hydroxyglutamate => (4R)-4-Hydroxy-2-oxoglutarate. L-erythro-4-Hydroxyglutamate + 2-Oxoglutarate <=> (4R)-4-Hydroxy-2-oxoglutarate + L-Glutamate (R05052, EC 2.6.1.1). Catalysed by aspartate aminotransferase: aspC (BSUIS_A1552).
- L-erythro-4-Hydroxyglutamate => (4R)-4-Hydroxy-2-oxoglutarate. D-Aspartate + (4R)-4-Hydroxy-2-oxoglutarate <=> Oxaloacetate + L-erythro-4-Hydroxyglutamate (R05053, EC 2.6.1.21). Catalysed by D-alanine transaminase: BSUIS_B0927.
- L-1-Pyrroline-3-hydroxy-5-carboxylate => L-erythro-4-Hydroxyglutamate. L-1-Pyrroline-3-hydroxy-5-carboxylate + NAD+ + 2 H2O <=> L-erythro-4-Hydroxyglutamate + NADH + H+ (R04444, EC 1.2.1.88). Catalysed by RHH-type transcriptional regulator, proline utilization regulon repressor / proline dehydrogenase / delta 1-pyrroline-5-carboxylate dehydrogenase: BSUIS_B0711.
- L-1-Pyrroline-3-hydroxy-5-carboxylate => L-erythro-4-Hydroxyglutamate. L-1-Pyrroline-3-hydroxy-5-carboxylate + NADP+ + 2 H2O <=> L-erythro-4-Hydroxyglutamate + NADPH + H+ (R04445, EC 1.2.1.88). Catalysed by RHH-type transcriptional regulator, proline utilization regulon repressor / proline dehydrogenase / delta 1-pyrroline-5-carboxylate dehydrogenase: BSUIS_B0711.
- L-Ornithine <=> L-Proline. L-Ornithine <=> L-Proline + Ammonia (R00671, EC 4.3.1.12). Catalysed by ornithine cyclodeaminase: BSUIS_B0892.
- Peptide => L-Proline. Peptide + H2O <=> L-Proline + Peptide (R00135, EC 3.4.11.5). Catalysed by proline iminopeptidase: pip (BSUIS_A0343).
- trans-3-Hydroxy-L-proline => 1-Pyrroline-2-carboxylate. trans-3-Hydroxy-L-proline <=> 1-Pyrroline-2-carboxylate + H2O (R04374, EC 4.2.1.77). Catalysed by trans-L-3-hydroxyproline dehydratase: BSUIS_A0368.
- Carboxynorspermidine => Norspermidine. Carboxynorspermidine <=> Norspermidine + CO2 (R09082, EC 4.1.1.96). Catalysed by carboxynorspermidine decarboxylase: nspC.

Modules complete in this genome:
- Polyamine biosynthesis, arginine => ornithine => putrescine (M00134)
- Proline biosynthesis, glutamate => proline (M00015)
- Proline degradation, proline => glutamate (M00970)
